1108812.3 (emmamglass/ProbioticsAndWomensHealth): Aminobenzoate degradation
Organism: Mycobacterium longobardum
8 reactions and 14 genes.
The model file names no subsystems; reactions are grouped by the subsystem or pathway that their identifiers have in BiGG, VMH, KEGG or MetaCyc, so a group may be only a fragment of its pathway.
The model names genes by KEGG entries, such as aeb:C6I20_11005. These are probably homologs, not this organism's own genes.

1. rxn07627 (rxn07627_c), EC 1.14.13.-
   Thiobenzamide + NADPH + O2 + H+ <-> Thiobenzamide S-oxide + H2O + NADP  (cytosol)
   Genes: aeb:C6I20_11005 or mjd:JDM601_4171 or mmin:MMIN_16040 or mant:BHD05_09665

2. rxn07628 (rxn07628_c), EC 1.14.13.-
   Thiobenzamide S-oxide + NADPH + O2 + H+ <-> Thiobenzamide S,S-dioxide + H2O + NADP  (cytosol)
   Genes: aeb:C6I20_11005 or mjd:JDM601_4171 or mmin:MMIN_16040 or mant:BHD05_09665

3. 5-carboxyvanillate 5-carboxy-lyase (vanillate-forming) (rxn16138_c)
   4-Hydroxy-5-methoxy-1,3-benzenedicarboxylate + H+ -> Vanillate + CO2  (cytosol)
   Genes: mlv:CVS47_00282 or brf:E4M01_02255

4. vanillin:NAD oxidoreductase (rxn03969_c), EC 1.2.1.67
   Vanillin + H2O + NAD <-> NADH + 2 H+ + Vanillate  (cytosol)
   Genes: phr:C6569_00880

5. Acylamide aminohydrolase (rxn03869_c), EC 3.5.1.4
   Benzamide + H2O -> NH3 + Benzoate  (cytosol)
   Genes: lagg:B0E33_10030 or myv:G155_02090 or mter:4434518_00480 or mmin:MMIN_03100 or mmin:MMIN_31640

6. Benzoyl phosphate phosphohydrolase (rxn01034_c), EC 3.6.1.7
   Benzoyl phosphate + H2O -> Phosphate + H+ + Benzoate  (cytosol)
   Genes: mhib:MHIB_20870

7. Anthranilate,Nadh:Oxygen Oxidoreductase (1,2-Hydroxylating, Deaminating, Decarboxylating) (rxn00594_c), EC 1.14.12.1
   Anthranilate + NADH + O2 + 3 H+ -> NAD + CO2 + NH3 + Catechol  (cytosol)
   Genes: bpdz:BBN53_13280

8. Anthranilate,Nadph:Oxygen Oxidoreductase (1,2-Hydroxylating, Deaminating, Decarboxylating) (rxn00595_c), EC 1.14.12.1
   NADPH + O2 + 3 H+ + Anthranilate -> NADP + CO2 + NH3 + Catechol  (cytosol)
   Genes: bpdz:BBN53_13280

Genes: aeb:C6I20_11005, mjd:JDM601_4171, mmin:MMIN_16040, mant:BHD05_09665, mlv:CVS47_00282, brf:E4M01_02255, lagg:B0E33_10030, myv:G155_02090, mter:4434518_00480, mmin:MMIN_03100, mmin:MMIN_31640, mhib:MHIB_20870, bpdz:BBN53_13280, phr:C6569_00880